L-isoleucine biosynthesis V in an organism or community that the file does not name
Subsystem of E_rectale_ATCC33656 (cumbof/muODE), a genome-scale metabolic model of an organism or community that the file does not name. It holds 3 reactions and 1 gene.

reaction | equation | compartment | EC | gene rule | PMID
rxn00806_c0: L-Leucine:2-oxoglutarate aminotransferase | 2-Oxoglutarate + L-Leucine <-> L-Glutamate + 4MOP | cytosol | 2.6.1.42 | NC_012781_1_2104 | -
rxn00903_c0: L-Valine:2-oxoglutarate aminotransferase | 2-Oxoglutarate + L-Valine <-> L-Glutamate + 3-Methyl-2-oxobutanoate | cytosol | 2.6.1.42 | NC_012781_1_2104 | -
rxn01575_c0: L-Isoleucine:2-oxoglutarate aminotransferase | 2-Oxoglutarate + L-Isoleucine <-> L-Glutamate + 3MOP | cytosol | 2.6.1.42 | NC_012781_1_2104 | -